One subsystem of AGORA2 Mycobacterium abscessus 5S 1215, a genome-scale metabolic model of Mycobacterium abscessus 5S 1215, version 2.01: 4 reactions and 3 genes.
Reactions are grouped by the subsystem they have in other AGORA2 strains.

1. 5-aminosalicylic acid acetylation
   5-Aminosalicylic Acid (Mesalamine) + Acetyl-CoA -> N-Acetyl-5-Aminosalicylic Acid + CoA  (cytoplasm)
   Genes: 1001734.3.4210_47.peg

2. Glycerone Phosphate Phosphohydrolase (Fostamatinib)
   O2 [extracellular] + R788 (Fostamatinib) [extracellular] -> CO2 [extracellular] + H+ [cytoplasm] + phosphate [cytoplasm] + R406 [extracellular]
   Genes: 1001734.3.4305.peg

3. Cytidine Deaminase (Gemcitabine)
   Gemcitabine + H2O + H+ -> 2,2-Difluorodeoxyuridine + Ammonium  (cytoplasm)
   Genes: 1001734.3.3009.peg

4. 5-aminosalicylic acid acetylation
   Acetyl-CoA + Isoniazid <-> N-Acetylisoniazid + CoA  (cytoplasm)
   Genes: 1001734.3.4210_47.peg

Subsystem: Drug metabolism